A KEGG organism pathway
Organism: Romboutsia hominis (Prokaryotes > Bacteria > Clostridia > Romboutsia)
The steps and any description are KEGG's general ones. This genome's genes are matched to them by orthology.
Only part of this genome's gene assignments is listed here.

[Reaction sequence 1]
1) Phosphoenolpyruvate + D-Erythrose 4-phosphate => 2-Dehydro-3-deoxy-D-arabino-heptonate 7-phosphate. Phosphoenolpyruvate + D-Erythrose 4-phosphate + H2O <=> 2-Dehydro-3-deoxy-D-arabino-heptonate 7-phosphate + Orthophosphate (R01826, EC 2.5.1.54). Catalysed by 3-deoxy-7-phosphoheptulonate synthase: FRIFI_1919.
2) 2-Dehydro-3-deoxy-D-arabino-heptonate 7-phosphate => 3-Dehydroquinate. 2-Dehydro-3-deoxy-D-arabino-heptonate 7-phosphate <=> 3-Dehydroquinate + Orthophosphate (R03083, EC 4.2.3.4). Catalysed by 3-dehydroquinate synthase: FRIFI_2304.
3) 3-Dehydroquinate => 3-Dehydroshikimate. 3-Dehydroquinate <=> 3-Dehydroshikimate + H2O (R03084, EC 4.2.1.10). Catalysed by 3-dehydroquinate dehydratase II: FRIFI_2132.
4) 3-Dehydroshikimate => Shikimate. Shikimate + NADP+ <=> 3-Dehydroshikimate + NADPH + H+ (R02413, EC 1.1.1.25). Catalysed by shikimate dehydrogenase: FRIFI_2138.
5) Shikimate => Shikimate 3-phosphate. ATP + Shikimate <=> ADP + Shikimate 3-phosphate (R02412, EC 2.7.1.71). Catalysed by shikimate kinase: FRIFI_2133.
6) Shikimate 3-phosphate => 5-O-(1-Carboxyvinyl)-3-phosphoshikimate. Phosphoenolpyruvate + Shikimate 3-phosphate <=> Orthophosphate + 5-O-(1-Carboxyvinyl)-3-phosphoshikimate (R03460, EC 2.5.1.19). Catalysed by 3-phosphoshikimate 1-carboxyvinyltransferase: FRIFI_2303.
7) 5-O-(1-Carboxyvinyl)-3-phosphoshikimate => Chorismate. 5-O-(1-Carboxyvinyl)-3-phosphoshikimate <=> Chorismate + Orthophosphate (R01714, EC 4.2.3.5). Catalysed by chorismate synthase: FRIFI_2305.

[Reaction sequence 2]
1) Glycerone phosphate <=> D-Glyceraldehyde 3-phosphate. D-Glyceraldehyde 3-phosphate <=> Glycerone phosphate (R01015, EC 5.3.1.1). Catalysed by triosephosphate isomerase (TIM): FRIFI_0183.
2) D-Glyceraldehyde 3-phosphate <=> 3-Phospho-D-glyceroyl phosphate. D-Glyceraldehyde 3-phosphate + Orthophosphate + NAD+ <=> 3-Phospho-D-glyceroyl phosphate + NADH + H+ (R01061, EC 1.2.1.12). Catalysed by glyceraldehyde 3-phosphate dehydrogenase (phosphorylating): FRIFI_0181.
3) 3-Phospho-D-glyceroyl phosphate <=> 3-Phospho-D-glycerate. ATP + 3-Phospho-D-glycerate <=> ADP + 3-Phospho-D-glyceroyl phosphate (R01512, EC 2.7.2.3). Catalysed by phosphoglycerate kinase: FRIFI_0182.
4) 3-Phospho-D-glycerate <=> 2-Phospho-D-glycerate. 2-Phospho-D-glycerate <=> 3-Phospho-D-glycerate (R01518, EC 5.4.2.12). Catalysed by 2,3-bisphosphoglycerate-independent phosphoglycerate mutase: FRIFI_0184.
5) 2-Phospho-D-glycerate <=> Phosphoenolpyruvate. 2-Phospho-D-glycerate <=> Phosphoenolpyruvate + H2O (R00658, EC 4.2.1.11). Catalysed by enolase 1/2/3: FRIFI_0185.
6) Phosphoenolpyruvate => Pyruvate. ATP + Pyruvate <=> ADP + Phosphoenolpyruvate (R00200, EC 2.7.1.40). Catalysed by pyruvate kinase: FRIFI_0104.

[Reaction sequence 3 (genes listed for only part of it)]
1) D-Fructose 6-phosphate + D-Glyceraldehyde 3-phosphate <=> D-Erythrose 4-phosphate + D-Xylulose 5-phosphate. Reaction R01067.
2) D-Erythrose 4-phosphate + D-Fructose 6-phosphate <=> Sedoheptulose 7-phosphate + D-Glyceraldehyde 3-phosphate. Sedoheptulose 7-phosphate + D-Glyceraldehyde 3-phosphate <=> D-Erythrose 4-phosphate + D-Fructose 6-phosphate (R08575, EC 2.2.1.2). Catalysed by transaldolase: FRIFI_0685.
3) Sedoheptulose 7-phosphate + D-Glyceraldehyde 3-phosphate <=> D-Ribose 5-phosphate + D-Xylulose 5-phosphate. Reaction R01641.
4) D-Xylulose 5-phosphate <=> D-Ribulose 5-phosphate. D-Ribulose 5-phosphate <=> D-Xylulose 5-phosphate (R01529, EC 5.1.3.1). Catalysed by ribulose-phosphate 3-epimerase: FRIFI_2209.
5) D-Ribulose 5-phosphate <=> D-Ribose 5-phosphate. D-Ribose 5-phosphate <=> D-Ribulose 5-phosphate (R01056, EC 5.3.1.6). Catalysed by ribose 5-phosphate isomerase B: FRIFI_0053.

[Reaction sequence 4]
1) L-Serine => O-Acetyl-L-serine. L-Serine + Acetyl-CoA <=> O-Acetyl-L-serine + CoA (R00586, EC 2.3.1.30). Catalysed by serine O-acetyltransferase: FRIFI_0819.
2) O-Acetyl-L-serine + Hydrogen sulfide => L-Cysteine. O-Acetyl-L-serine + Hydrogen sulfide <=> L-Cysteine + Acetate (R00897, EC 2.5.1.47). Catalysed by cysteine synthase: FRIFI_0818.

[Reaction sequence 5 (genes listed for only part of it)]
1) L-Aspartate => 4-Phospho-L-aspartate. ATP + L-Aspartate <=> ADP + 4-Phospho-L-aspartate (R00480, EC 2.7.2.4). Catalysed by aspartate kinase: FRIFI_2007.
2) 4-Phospho-L-aspartate => L-Aspartate 4-semialdehyde. L-Aspartate 4-semialdehyde + Orthophosphate + NADP+ <=> 4-Phospho-L-aspartate + NADPH + H+ (R02291, EC 1.2.1.11). Catalysed by aspartate-semialdehyde dehydrogenase: FRIFI_0169.
3) L-Aspartate 4-semialdehyde => (2S,4S)-4-Hydroxy-2,3,4,5-tetrahydrodipicolinate. L-Aspartate 4-semialdehyde + Pyruvate <=> (2S,4S)-4-Hydroxy-2,3,4,5-tetrahydrodipicolinate + H2O (R10147, EC 4.3.3.7). Catalysed by 4-hydroxy-tetrahydrodipicolinate synthase: FRIFI_0168.
4) (2S,4S)-4-Hydroxy-2,3,4,5-tetrahydrodipicolinate => 2,3,4,5-Tetrahydrodipicolinate. 2,3,4,5-Tetrahydrodipicolinate + NAD+ + H2O <=> (2S,4S)-4-Hydroxy-2,3,4,5-tetrahydrodipicolinate + NADH + H+ (R04198, EC 1.17.1.8). Catalysed by 4-hydroxy-tetrahydrodipicolinate reductase: FRIFI_0167. Alternatively: 2,3,4,5-Tetrahydrodipicolinate + NADP+ + H2O <=> (2S,4S)-4-Hydroxy-2,3,4,5-tetrahydrodipicolinate + NADPH + H+ (R04199, EC 1.17.1.8). Catalysed by 4-hydroxy-tetrahydrodipicolinate reductase: FRIFI_0167.
5) 2,3,4,5-Tetrahydrodipicolinate => N-Acetyl-L-2-amino-6-oxopimelate. Reaction R04364.
6) N-Acetyl-L-2-amino-6-oxopimelate => N6-Acetyl-LL-2,6-diaminoheptanedioate. Reaction R04467.
7) N6-Acetyl-LL-2,6-diaminoheptanedioate => LL-2,6-Diaminoheptanedioate. N6-Acetyl-LL-2,6-diaminoheptanedioate + H2O <=> Acetate + LL-2,6-Diaminoheptanedioate (R02733, EC 3.5.1.47). Catalysed by N-acetyldiaminopimelate deacetylase: FRIFI_0175.
8) LL-2,6-Diaminoheptanedioate <=> meso-2,6-Diaminoheptanedioate (R02735, EC 5.1.1.7). Catalysed by diaminopimelate epimerase: FRIFI_2224.
9) meso-2,6-Diaminoheptanedioate => L-Lysine. Reaction R00451.

[Reaction sequence 6 (genes listed for only part of it)]
1) L-Threonine => 2-Oxobutanoate. L-Threonine <=> 2-Oxobutanoate + Ammonia (R00996, EC 4.3.1.19). Catalysed by threonine dehydratase: FRIFI_0518.
2) 2-Oxobutanoate => (S)-2-Aceto-2-hydroxybutanoate. Reaction R08648.
3) (S)-2-Aceto-2-hydroxybutanoate => (R)-3-Hydroxy-3-methyl-2-oxopentanoate. Reaction R05069.
4) (R)-3-Hydroxy-3-methyl-2-oxopentanoate => (R)-2,3-Dihydroxy-3-methylpentanoate. Reaction R05068.
5) (R)-2,3-Dihydroxy-3-methylpentanoate => (S)-3-Methyl-2-oxopentanoic acid. (R)-2,3-Dihydroxy-3-methylpentanoate <=> (S)-3-Methyl-2-oxopentanoic acid + H2O (R05070, EC 4.2.1.9). Catalysed by dihydroxy-acid dehydratase: FRIFI_0990.
6) (S)-3-Methyl-2-oxopentanoic acid <=> L-Isoleucine. L-Isoleucine + 2-Oxoglutarate <=> (S)-3-Methyl-2-oxopentanoic acid + L-Glutamate (R02199, EC 2.6.1.42). Catalysed by branched-chain amino acid aminotransferase: FRIFI_1186.

[Reaction sequence 7 (genes listed for only part of it)]
1) D-Ribulose 5-phosphate + Formaldehyde <=> D-arabino-Hex-3-ulose 6-phosphate. Reaction R05338.
2) D-arabino-Hex-3-ulose 6-phosphate <=> D-Fructose 6-phosphate. Reaction R05339.
3) D-Fructose 6-phosphate <=> D-Fructose 1,6-bisphosphate. ATP + D-Fructose 6-phosphate <=> ADP + D-Fructose 1,6-bisphosphate (R00756, EC 2.7.1.11). Catalysed by 6-phosphofructokinase 1: FRIFI_0103.
4) D-Fructose 1,6-bisphosphate <=> D-Glyceraldehyde 3-phosphate. D-Fructose 1,6-bisphosphate <=> Glycerone phosphate + D-Glyceraldehyde 3-phosphate (R01068, EC 4.1.2.13). Catalysed by fructose-bisphosphate aldolase, class II: FRIFI_2546.

[Further reactions]
(R)-2,3-Dihydroxy-3-methylbutanoate => 3-Methyl-2-oxobutanoic acid. (R)-2,3-Dihydroxy-3-methylbutanoate <=> 3-Methyl-2-oxobutanoic acid + H2O (R04441, EC 4.2.1.9). Catalysed by dihydroxy-acid dehydratase: FRIFI_0990.
3-Methyl-2-oxobutanoic acid <=> L-Valine. L-Valine + 2-Oxoglutarate <=> 3-Methyl-2-oxobutanoic acid + L-Glutamate (R01214, EC 2.6.1.42). Catalysed by branched-chain amino acid aminotransferase: FRIFI_1186.
2,3,4,5-Tetrahydrodipicolinate => N-Succinyl-2-L-amino-6-oxoheptanedioate. Succinyl-CoA + 2,3,4,5-Tetrahydrodipicolinate + H2O <=> CoA + N-Succinyl-2-L-amino-6-oxoheptanedioate (R04365, EC 2.3.1.117). Catalysed by 2,3,4,5-tetrahydropyridine-2,6-dicarboxylate N-succinyltransferase: FRIFI_0166.
L-Homoserine => O-Succinyl-L-homoserine. Succinyl-CoA + L-Homoserine <=> CoA + O-Succinyl-L-homoserine (R01777, EC 2.3.1.46). Catalysed by homoserine O-succinyltransferase/O-acetyltransferase: FRIFI_1595.
L-Homocysteine => L-Methionine. 5-Methyltetrahydrofolate + L-Homocysteine <=> Tetrahydrofolate + L-Methionine (R00946, EC 2.1.1.13). Catalysed by 5-methyltetrahydrofolate--homocysteine methyltransferase: FRIFI_2743.
S-Ribosyl-L-homocysteine => L-Homocysteine. S-Ribosyl-L-homocysteine <=> (S)-4,5-Dihydroxypentane-2,3-dione + L-Homocysteine (R01291, EC 4.4.1.21). Catalysed by S-ribosylhomocysteine lyase: FRIFI_2745.
L-Arginine => L-Ornithine + Urea. L-Arginine + H2O <=> L-Ornithine + Urea (R00551, EC 3.5.3.1). Catalysed by arginase: FRIFI_1187.
(S)-1-Pyrroline-5-carboxylate => L-Proline. L-Proline + NADP+ <=> (S)-1-Pyrroline-5-carboxylate + NADPH + H+ (R01251, EC 1.5.1.2). Catalysed by pyrroline-5-carboxylate reductase: FRIFI_1312.
O-Phospho-L-serine => L-Serine. O-Phospho-L-serine + H2O <=> L-Serine + Orthophosphate (R00582, EC 3.1.3.3). Catalysed by phosphoserine phosphatase: FRIFI_1354.
Chorismate <=> Prephenate (R01715, EC 5.4.99.5). Catalysed by chorismate mutase: FRIFI_1352.
D-Ribose 5-phosphate => 5-Phospho-alpha-D-ribose 1-diphosphate. ATP + D-Ribose 5-phosphate <=> AMP + 5-Phospho-alpha-D-ribose 1-diphosphate (R01049, EC 2.7.6.1). Catalysed by ribose-phosphate pyrophosphokinase: FRIFI_0025.
L-Histidinol phosphate => L-Histidinol. L-Histidinol phosphate + H2O <=> L-Histidinol + Orthophosphate (R03013, EC 3.1.3.15). Catalysed by histidinol-phosphatase (PHP family): FRIFI_0467.
Pyruvate => Oxaloacetate. ATP + Pyruvate + HCO3- <=> ADP + Orthophosphate + Oxaloacetate (R00344, EC 6.4.1.1). Catalysed by pyruvate carboxylase: FRIFI_2819.
L-Aspartate => L-Alanine. L-Aspartate <=> L-Alanine + CO2 (R00397, EC 4.1.1.12). Catalysed by aspartate 4-decarboxylase: FRIFI_1686.
L-Aspartate => L-Asparagine. ATP + L-Aspartate + Ammonia <=> AMP + Diphosphate + L-Asparagine (R00483, EC 6.3.1.1). Catalysed by aspartate--ammonia ligase: FRIFI_2320.
L-Aspartate => L-Asparagine. ATP + L-Aspartate + L-Glutamine + H2O <=> AMP + Diphosphate + L-Asparagine + L-Glutamate (R00578, EC 6.3.5.4). Catalysed by asparagine synthase (glutamine-hydrolysing): FRIFI_1116.
L-Glutamate => L-Glutamine. ATP + L-Glutamate + Ammonia <=> ADP + Orthophosphate + L-Glutamine (R00253, EC 6.3.1.2). Catalysed by glutamine synthetase: FRIFI_1986.
L-Glutamine => L-Glutamate. 2 L-Glutamate + NADP+ <=> L-Glutamine + 2-Oxoglutarate + NADPH + H+ (R00114, EC 1.4.1.13). Catalysed by glutamate synthase (NADPH) small chain: FRIFI_0763.
L-Threonine <=> Glycine. L-Threonine <=> Glycine + Acetaldehyde (R00751, EC 4.1.2.48). Catalysed by threonine aldolase: FRIFI_1588.
L-Serine => Pyruvate. L-Serine <=> Pyruvate + Ammonia (R00220, EC 4.3.1.17, 4.3.1.19). Catalysed by L-serine dehydratase: FRIFI_0520; threonine dehydratase: FRIFI_0518.
(S)-1-Pyrroline-5-carboxylate => L-Proline. L-Proline + NAD+ <=> (S)-1-Pyrroline-5-carboxylate + NADH + H+ (R01248, EC 1.5.1.2). Catalysed by pyrroline-5-carboxylate reductase: FRIFI_1312.
O-Phospho-L-serine => L-Cysteine. O-Phospho-L-serine + Hydrogen sulfide <=> L-Cysteine + Orthophosphate (R07274, EC 2.5.1.47). Catalysed by cysteine synthase: FRIFI_0818.
L-Leucine <=> 4-Methyl-2-oxopentanoate. L-Leucine + 2-Oxoglutarate <=> 4-Methyl-2-oxopentanoate + L-Glutamate (R01090, EC 2.6.1.42). Catalysed by branched-chain amino acid aminotransferase: FRIFI_1186.

This pathway is Biosynthesis of amino acids - Romboutsia hominis.
KEGG pathway rhom01230
Class: Pathway map

[Modules complete in this genome]
Cysteine biosynthesis, serine => cysteine (M00021)
Shikimate pathway, phosphoenolpyruvate + erythrose-4P => chorismate (M00022)
Glycolysis, core module involving three-carbon compounds (M00002)
PRPP biosynthesis, ribose-5P => PRPP (M00005)
Pentose phosphate pathway, non-oxidative phase, fructose-6P => ribose-5P (M00007)
